Pathway: Nitrogen cycle - Massilia sp. YMA4
KEGG pathway masy01310
Organism: Massilia sp. YMA4 (Prokaryotes > Bacteria > Betaproteobacteria > Massilia)
Derived from the reference map by orthology, which does not show that the pathway is active here.
Class: Pathway map

## Dissimilatory nitrate reduction, nitrate => ammonia (module M00530, complete in this genome)
1. Nitrate => Nitrite. Nitrite + Acceptor + H2O <=> Nitrate + Reduced acceptor (R00798, EC 1.7.99.-). Catalysed by nitrate reductase / nitrite oxidoreductase, alpha subunit: DPH57_05545; nitrate reductase / nitrite oxidoreductase, beta subunit: narH (DPH57_05550); assimilatory nitrate reductase catalytic subunit: DPH57_17750; nitrate reductase gamma subunit: narI (DPH57_05560). Alternatively: Nitrate + Hydroquinone <=> Nitrite + Quinone + H2O (R09497, EC 1.7.5.1). Catalysed by nitrate reductase / nitrite oxidoreductase, alpha subunit: DPH57_05545; nitrate reductase / nitrite oxidoreductase, beta subunit: narH; nitrate reductase gamma subunit: narI.
2. Nitrite => Ammonia. Ammonia + 3 NAD+ + 2 H2O <=> Nitrite + 3 NADH + 3 H+ (R00787, EC 1.7.1.15, 1.7.1.4). Catalysed by nitrite reductase (NADH) large subunit: DPH57_17765; nitrite reductase (NADH) small subunit: nirD (DPH57_17760); nitrite reductase [NAD(P)H] large subunit: DPH57_17755.

## Denitrification, nitrate => nitrogen (module M00529, partly present)
1. Nitrate => Nitrite. Reaction R00798 (DPH57_05545, narH, DPH57_17750, narI), as in step 1 of module M00530.
2. Nitrite => Nitric oxide. Nitric oxide + H2O + Ferricytochrome c <=> Nitrite + Ferrocytochrome c + H+ (R00783, EC 1.7.2.1). Catalysed by nitrite reductase (NO-forming): nirK (DPH57_05460). Alternatively: Nitric oxide + H2O + Oxidized azurin <=> Nitrite + Reduced azurin + H+ (R00785, EC 1.7.2.1). Catalysed by nitrite reductase (NO-forming): nirK.
3. Nitric oxide => Nitrous oxide. 2 Nitric oxide + 2 Ferrocytochrome c + 2 H+ <=> Nitrous oxide + 2 Ferricytochrome c + H2O (R00294, EC 1.7.2.5). Catalysed by nitric oxide reductase subunit B: DPH57_05475.
4. Nitrous oxide => Nitrogen. Nitrogen + 2 Ferricytochrome c + H2O <=> Nitrous oxide + 2 Ferrocytochrome c + 2 H+ (R02804, EC 1.7.2.4). Catalysed by nitrous-oxide reductase: DPH57_14220.

## Modules complete in this genome
  Dissimilatory nitrate reduction, nitrate => ammonia (M00530)
